Nitrogen metabolism in Nitrosococcus oceani ATCC 19707
Subsystem of KBase model GCF_000012805.1, a genome-scale metabolic model of Nitrosococcus oceani ATCC 19707. It holds 3 reactions and 6 genes.
The model file names no subsystems; reactions are grouped by the subsystem or pathway that their identifiers have in BiGG, VMH, KEGG or MetaCyc, so a group may be only a fragment of its pathway.

1. nitrous-oxide:NAD+ oxidoreductase (rxn01806_c0), EC 1.7.1.14
   NADH + H+ + 2 NO <=> H2O + NAD + Nitrous oxide  (cytosol)
   Genes: NOC_RS09960 or NOC_RS09955

2. nitric-oxide:oxidized azurin oxidoreductase (rxn05890_c0), EC 1.7.2.1
   H2O + NO + Oxidized azurin <=> 2 H+ + Nitrite + Reduced azurin  (cytosol)
   Genes: NOC_RS08740 and NOC_RS00655

3. carbonate hydro-lyase (carbon-dioxide-forming) (rxn00102_c0), EC 4.2.1.1
   H+ + H2CO3 <=> H2O + CO2  (cytosol)
   Genes: NOC_RS07285 and NOC_RS06160

Genes: NOC_RS09960, NOC_RS09955, NOC_RS08740, NOC_RS00655, NOC_RS07285, NOC_RS06160